blankName (saracardoso/Metabolic_Models): Riboflavin metabolism
Organism: Homo sapiens
6 reactions and 13 genes.

- FAD + H2O => AMP + FMN + 2 H+ in the cytosol. MAR06509 (EC 3.6.1.9, 3.6.1.18), encoded by ENPP3 or ENPP1. PMID 11579996, 11946484, 1315502, 5636362, 8881717, 9211338. Closed in the default model.
- FMN + H2O => Pi + riboflavin in the cytosol. MAR06507 (EC 3.1.3.2), encoded by ACP3 or ACP5 or ACP4 or ACP1 or PXYLP1 or ACP6 or ACP7. PMID 12623014, 14630025. Closed in the default model.
- ATP + riboflavin => ADP + FMN + H+ in the cytosol. MAR06506 (EC 2.7.1.26), encoded by RFK. PMID 12623014, 14630025.
- ATP + FMN + H+ => FAD + PPi in the cytosol. MAR06508 (EC 2.7.7.2), encoded by FLAD1 or LENEP. PMID 16643857, 2157358, 6298797.
- FAD + H+ + NADH => FADH2 + NAD+ in the cytosol. MAR06510 (EC 1.5.1.38), no gene assigned. PMID 10620517. Closed in the default model.
- FAD + H+ + NADPH => FADH2 + NADP+ in the cytosol. MAR06511 (EC 1.5.1.30), encoded by BLVRB. PMID 10620517. Closed in the default model.